A KEGG organism pathway
Organism: Listeria monocytogenes SLCC7179 (serotype 3a) (Prokaryotes > Bacteria > Bacilli > Listeria)
The steps and any description are KEGG's general ones. This genome's genes are matched to them by orthology.

Reaction sequence 1
1. L-Aspartate => 4-Phospho-L-aspartate. ATP + L-Aspartate <=> ADP + 4-Phospho-L-aspartate (R00480, EC 2.7.2.4). Catalysed by aspartate kinase: LMOSLCC7179_1202, dapG (LMOSLCC7179_1408), LMOSLCC7179_2289.
2. 4-Phospho-L-aspartate => L-Aspartate 4-semialdehyde. L-Aspartate 4-semialdehyde + Orthophosphate + NADP+ <=> 4-Phospho-L-aspartate + NADPH + H+ (R02291, EC 1.2.1.11). Catalysed by aspartate-semialdehyde dehydrogenase: asd (LMOSLCC7179_1409).
3. L-Aspartate 4-semialdehyde <=> L-Homoserine. L-Homoserine + NAD+ <=> L-Aspartate 4-semialdehyde + NADH + H+ (R01773, EC 1.1.1.3). Catalysed by homoserine dehydrogenase: hom (LMOSLCC7179_2459). Alternatively: L-Homoserine + NADP+ <=> L-Aspartate 4-semialdehyde + NADPH + H+ (R01775, EC 1.1.1.3). Catalysed by homoserine dehydrogenase: hom.
4. L-Homoserine => O-Phospho-L-homoserine. ATP + L-Homoserine <=> ADP + O-Phospho-L-homoserine (R01771, EC 2.7.1.39). Catalysed by homoserine kinase: thrB (LMOSLCC7179_2457).
5. O-Phospho-L-homoserine => L-Threonine. O-Phospho-L-homoserine + H2O <=> L-Threonine + Orthophosphate (R01466, EC 4.2.3.1). Catalysed by threonine synthase: thrC (LMOSLCC7179_2458).

Reaction sequence 2
1. Glycine + Lipoylprotein <=> [Protein]-S8-aminomethyldihydrolipoyllysine + CO2 (R03425, EC 1.4.4.2). Catalysed by glycine cleavage system P protein (glycine dehydrogenase) subunit 1: gcvP1 (LMOSLCC7179_1319); glycine cleavage system P protein (glycine dehydrogenase) subunit 2: gcvP2 (LMOSLCC7179_1320).
2. [Protein]-S8-aminomethyldihydrolipoyllysine + Tetrahydrofolate <=> Dihydrolipoylprotein + 5,10-Methylenetetrahydrofolate + Ammonia (R04125, EC 2.1.2.10). Catalysed by glycine cleavage system T protein (aminomethyltransferase): gcvT (LMOSLCC7179_1318).
3. Dihydrolipoylprotein => Lipoylprotein. Dihydrolipoylprotein + NAD+ <=> Lipoylprotein + NADH + H+ (R03815, EC 1.8.1.4). Catalysed by dihydrolipoyl dehydrogenase: pdhD (LMOSLCC7179_1036), LMOSLCC7179_1341.
4. From the substrate of step 2: Glycine + Tetrahydrofolate => Ammonia + 5,10-Methylenetetrahydrofolate. Glycine + Tetrahydrofolate + NAD+ <=> 5,10-Methylenetetrahydrofolate + Ammonia + CO2 + NADH + H+ (R01221, EC 1.4.1.27). Catalysed by glycine cleavage system P protein (glycine dehydrogenase) subunit 1: gcvP1; glycine cleavage system P protein (glycine dehydrogenase) subunit 2: gcvP2; dihydrolipoyl dehydrogenase: pdhD, LMOSLCC7179_1341; glycine cleavage system T protein (aminomethyltransferase): gcvT; glycine cleavage system H protein: gcvH (LMOSLCC7179_2336).

Reaction sequence 3 (genes listed for only part of it)
1. 3-Phospho-D-glycerate <=> 3-Phosphonooxypyruvate. 3-Phospho-D-glycerate + NAD+ <=> 3-Phosphonooxypyruvate + NADH + H+ (R01513, EC 1.1.1.95). Catalysed by D-3-phosphoglycerate dehydrogenase / 2-oxoglutarate reductase: LMOSLCC7179_2794.
2. 3-Phosphonooxypyruvate <=> O-Phospho-L-serine. O-Phospho-L-serine + 2-Oxoglutarate <=> 3-Phosphonooxypyruvate + L-Glutamate (R04173, EC 2.6.1.52). Catalysed by phosphoserine aminotransferase: serC (LMOSLCC7179_2795).
3. O-Phospho-L-serine => L-Serine. Reaction R00582. No gene is listed for this step.

Further reactions
* Glycine <=> L-Serine. 5,10-Methylenetetrahydrofolate + Glycine + H2O <=> Tetrahydrofolate + L-Serine (R00945, EC 2.1.2.1). Catalysed by glycine hydroxymethyltransferase: glyA (LMOSLCC7179_2451).
* L-Serine => Pyruvate. L-Serine <=> Pyruvate + Ammonia (R00220, EC 4.3.1.17, 4.3.1.19). Catalysed by L-serine dehydratase: sdhA (LMOSLCC7179_1785), sdhB (LMOSLCC7179_1786); threonine dehydratase: ilvA (LMOSLCC7179_1963).
* L-Threonine => 2-Oxobutanoate. L-Threonine <=> 2-Oxobutanoate + Ammonia (R00996, EC 4.3.1.19). Catalysed by threonine dehydratase: ilvA.
* L-Serine => L-Tryptophan. L-Serine + Indoleglycerol phosphate <=> L-Tryptophan + D-Glyceraldehyde 3-phosphate + H2O (R02722, EC 4.2.1.20). Catalysed by tryptophan synthase alpha chain: trpA (LMOSLCC7179_1601); tryptophan synthase beta chain: trpB (LMOSLCC7179_1602).
* D-Glycerate => 2-Phospho-D-glycerate. D-Glycerate + ATP <=> 2-Phospho-D-glycerate + ADP (R08572, EC 2.7.1.165). Catalysed by glycerate 2-kinase: garK-1 (LMOSLCC7179_2708), garK-2 (LMOSLCC7179_2802).
* 2-Phospho-D-glycerate <=> 3-Phospho-D-glycerate (R01518, EC 5.4.2.11, 5.4.2.12). Catalysed by 2,3-bisphosphoglycerate-dependent phosphoglycerate mutase: gpm (LMOSLCC7179_2183); 2,3-bisphosphoglycerate-independent phosphoglycerate mutase: pgm (LMOSLCC7179_2367).

Name of this pathway: Glycine, serine and threonine metabolism - Listeria monocytogenes SLCC7179 (serotype 3a)
KEGG pathway lmos00260
Class: Metabolism > Amino acid metabolism

Serine is derived from 3-phospho-D-glycerate, an intermediate of glycolysis, and glycine is derived from serine. Threonine is an essential amino acid, which animals cannot synthesize. In bacteria and plants, threonine is derived from aspartate.

Modules complete in this genome
* Threonine biosynthesis, aspartate => homoserine => threonine (M00018)
* Glycine cleavage system (M00621)
